Transport, extracellular in Bifidobacterium longum subsp. infantis
Subsystem of Bifidobacterium longum infantis ATCC 15697 (SysBioengLab/iLR578), a genome-scale metabolic model of Bifidobacterium longum subsp. infantis. It holds 115 reactions and 54 genes.

- (S)-propane-1,2-diol [extracellular space] <-> (S)-propane-1,2-diol [cytosol]. S-Propane-1,2-diol facilitated transport, no gene assigned.
- 4-Aminobenzoate [extracellular space] + H+ [extracellular space] -> 4-Aminobenzoate [cytosol] + H+ [cytosol]. 4-aminobenzoic acid transport via proton symport, no gene assigned.
- acetaldehyde [extracellular space] <-> acetaldehyde [cytosol]. Acetaldehyde Reversible Transport, no gene assigned.
- N-acetylneuraminate [extracellular space] + ATP [cytosol] + H2O [cytosol] -> N-acetylneuraminate [cytosol] + ADP [cytosol] + H+ [cytosol] + phosphate [cytosol]. N-acetylneuraminic acid uptake via ABC transporter, no gene assigned.
- acetate [extracellular space] + H+ [extracellular space] <-> acetate [cytosol] + H+ [cytosol]. Acetate Reversible Transport via Proton Symport (EC 2.7.8.7), no gene assigned.
- Adenine [extracellular space] + H+ [extracellular space] <-> Adenine [cytosol] + H+ [cytosol]. adenine transport in via proton symport, reversible, no gene assigned.
- L-alanyl-L-aspartate [extracellular space] + ATP [cytosol] + H2O [cytosol] -> ADP [cytosol] + L-alanyl-L-aspartate [cytosol] + H+ [cytosol] + phosphate [cytosol]. L-alanyl-L-aspartate transport via ABC system, encoded by Blon_1480 or Blon_2008 or Blon_2420 or (Blon_0053 and Blon_0055 and Blon_0056) or Blon_0832 or Blon_0872.
- L-alanyl-L-glutamine [extracellular space] + ATP [cytosol] + H2O [cytosol] -> ADP [cytosol] + L-alanyl-L-glutamine [cytosol] + H+ [cytosol] + phosphate [cytosol]. L-alanyl-L-glutamine transport via ABC system, encoded by Blon_1480 or Blon_2008 or Blon_2420 or (Blon_0053 and Blon_0055 and Blon_0056) or Blon_0832 or Blon_0872.
- L-alanyl-L-glutamate [extracellular space] + ATP [cytosol] + H2O [cytosol] -> ADP [cytosol] + L-alanyl-L-glutamate [cytosol] + H+ [cytosol] + phosphate [cytosol]. L-alanyl-L-glutamate transport via ABC system, encoded by Blon_1480 or Blon_2008 or Blon_2420 or (Blon_0053 and Blon_0055 and Blon_0056) or Blon_0832 or Blon_0872.
- L-alanylglycine [extracellular space] + ATP [cytosol] + H2O [cytosol] -> ADP [cytosol] + L-alanylglycine [cytosol] + H+ [cytosol] + phosphate [cytosol]. L-alanylglycine transport via ABC system, encoded by Blon_1480 or Blon_2008 or Blon_2420 or (Blon_0053 and Blon_0055 and Blon_0056) or Blon_0832 or Blon_0872.
- L-alanyl-L-histidine [extracellular space] + ATP [cytosol] + H2O [cytosol] -> ADP [cytosol] + L-alanyl-L-histidine [cytosol] + H+ [cytosol] + phosphate [cytosol]. L-alanyl-L-histidine transport via ABC system, encoded by Blon_1480 or Blon_2008 or Blon_2420 or (Blon_0053 and Blon_0055 and Blon_0056) or Blon_0832 or Blon_0872.
- L-alanyl-L-leucine [extracellular space] + ATP [cytosol] + H2O [cytosol] -> ADP [cytosol] + L-alanyl-L-leucine [cytosol] + H+ [cytosol] + phosphate [cytosol]. L-alanyl-L-leucine transport via ABC system, encoded by Blon_1480 or Blon_2008 or Blon_2420 or (Blon_0053 and Blon_0055 and Blon_0056) or Blon_0832 or Blon_0872.
- L-alanyl-L-threonine [extracellular space] + ATP [cytosol] + H2O [cytosol] -> ADP [cytosol] + L-alanyl-L-threonine [cytosol] + H+ [cytosol] + phosphate [cytosol]. L-alanyl-L-threonine transport via ABC system, encoded by Blon_1480 or Blon_2008 or Blon_2420 or (Blon_0053 and Blon_0055 and Blon_0056) or Blon_0832 or Blon_0872.
- L-alanine [extracellular space] + H+ [extracellular space] <-> L-alanine [cytosol] + H+ [cytosol]. L-Alanine Reversible Transport via Proton Symport, no gene assigned.
- Arbutin [extracellular space] + Phosphoenolpyruvate [cytosol] -> Arbutin 6-phosphate [cytosol] + pyruvate [cytosol]. arbutin transport via PEP:Pyr PTS, encoded by Blon_0178 and Blon_2183.
- L-argininium(1+) [extracellular space] + H+ [extracellular space] <-> L-argininium(1+) [cytosol] + H+ [cytosol]. L-arganine reversible transport via proton symport, no gene assigned.
- L-asparagine [extracellular space] + H+ [extracellular space] <-> L-asparagine [cytosol] + H+ [cytosol]. L-asparagine reversible transport via proton symport, no gene assigned.
- L-aspartate(1-) [extracellular space] + H+ [extracellular space] <-> L-aspartate(1-) [cytosol] + H+ [cytosol]. L-aspartate reversible transport via proton symport, no gene assigned.
- ATP [cytosol] + calcium(2+) [extracellular space] + H2O [cytosol] -> ADP [cytosol] + calcium(2+) [cytosol] + H+ [cytosol] + phosphate [cytosol]. calcium transport via ABC system (EC 3.6.3.8), no gene assigned.
- ATP [cytosol] + Cadmium [cytosol] + H2O [cytosol] -> ADP [cytosol] + Cadmium [extracellular space] + H+ [cytosol] + phosphate [cytosol]. cadmium transport out via ABC system (EC 3.6.3.3, 3.6.3.46), encoded by Blon_1851 or Blon_1852 or Blon_0251.
- ATP [cytosol] + L-cysteinylglycine [extracellular space] + H2O [cytosol] -> ADP [cytosol] + L-cysteinylglycine [cytosol] + H+ [cytosol] + phosphate [cytosol]. L-cysteinylglycine transport via ABC system, encoded by Blon_1480 or Blon_2008 or Blon_2420 or (Blon_0053 and Blon_0055 and Blon_0056) or Blon_0832 or Blon_0872.
- ATP [cytosol] + N,N-diacetylchitobiose [extracellular space] + H2O [cytosol] -> ADP [cytosol] + N,N-diacetylchitobiose [cytosol] + H+ [cytosol] + phosphate [cytosol]. Chitobiose transport via ABC system, no gene assigned.
- CO2 [extracellular space] <-> CO2 [cytosol]. CO2 Transporter via Diffusion, no gene assigned.
- Co2+ [cytosol] <-> Co2+ [extracellular space]. cobalt transport in/out via permease (no H+), encoded by Blon_1010.
- L-cysteine [extracellular space] + H+ [extracellular space] <-> L-cysteine [cytosol] + H+ [cytosol]. L-cysteine reversible transport via proton symport (EC 2.5.1.47, 2.5.1.65), no gene assigned. KEGG R00897.
- ATP [cytosol] + Dextrin [extracellular space] + H2O [cytosol] -> ADP [cytosol] + Dextrin [cytosol] + H+ [cytosol] + phosphate [cytosol]. Dextrin uptake via ABC transporter, no gene assigned.
- ethanol [extracellular space] <-> ethanol [cytosol]. Ethanol Reversible Transport, no gene assigned.
- ATP [cytosol] + Fe2+ [extracellular space] + H2O [cytosol] -> ADP [cytosol] + Fe2+ [cytosol] + H+ [cytosol] + phosphate [cytosol]. iron (II) transport via ABC system, encoded by Blon_1648.
- ATP [cytosol] + Fe3+ [extracellular space] + H2O [cytosol] -> ADP [cytosol] + Fe3+ [cytosol] + H+ [cytosol] + phosphate [cytosol]. iron (III) transport via ABC system (EC 3.6.3.30), no gene assigned.
- Folate [cytosol] -> Folate [extracellular space]. Folate secretion, no gene assigned.
- Formate [extracellular space] + H+ [extracellular space] <-> Formate [cytosol] + H+ [cytosol]. formate transport in via proton symport, no gene assigned.
- D-Fructose [extracellular space] + H+ [extracellular space] <-> D-Fructose [cytosol] + H+ [cytosol]. D-fructose transport in via proton symport reversible, no gene assigned.
- 2 L-fucose [extracellular space] + H+ [extracellular space] <-> 2 L-fucose [cytosol] + H+ [cytosol]. L-fucose transport via proton symport (2 per proton), no gene assigned.
- ATP [cytosol] + D-Galactose [extracellular space] + H2O [cytosol] -> ADP [cytosol] + D-Galactose [cytosol] + H+ [cytosol] + phosphate [cytosol]. D-galactose transport via ABC system (EC 5.3.1.9), no gene assigned. KEGG R03321.
- D-Galactose [extracellular space] + 2 H+ [extracellular space] <-> D-Galactose [cytosol] + 2 H+ [cytosol]. D-Galactose Transport via Proton Symport, encoded by Blon_0431.
- glycolaldehyde [extracellular space] <-> glycolaldehyde [cytosol]. Glycoaldehydye reversible transport, no gene assigned.
- D-glucuronate [extracellular space] + H+ [extracellular space] <-> D-glucuronate [cytosol] + H+ [cytosol]. glucuronate transport in via proton symport, no gene assigned.
- L-glutamine [extracellular space] + H+ [extracellular space] <-> L-glutamine [cytosol] + H+ [cytosol]. L-glutamine reversible transport via proton symport, no gene assigned.
- L-glutamate(1-) [extracellular space] + H+ [extracellular space] <-> L-glutamate(1-) [cytosol] + H+ [cytosol]. L-glutamate transport via proton symport, reversible, no gene assigned.
- ATP [cytosol] + Glycyl-L-asparagine [extracellular space] + H2O [cytosol] -> ADP [cytosol] + Glycyl-L-asparagine [cytosol] + H+ [cytosol] + phosphate [cytosol]. Glycyl-L-asparagine transport via ABC system, encoded by Blon_1480 or Blon_2008 or Blon_2420 or (Blon_0053 and Blon_0055 and Blon_0056) or Blon_0832 or Blon_0872.
- ATP [cytosol] + Glycyl-L-aspartate [extracellular space] + H2O [cytosol] -> ADP [cytosol] + Glycyl-L-aspartate [cytosol] + H+ [cytosol] + phosphate [cytosol]. Glycyl-L-aspartate transport via ABC system, encoded by Blon_1480 or Blon_2008 or Blon_2420 or (Blon_0053 and Blon_0055 and Blon_0056) or Blon_0832 or Blon_0872.
- ATP [cytosol] + Gly-Cys [extracellular space] + H2O [cytosol] -> ADP [cytosol] + Gly-Cys [cytosol] + H+ [cytosol] + phosphate [cytosol]. Gly-Cys ABC transporter, encoded by Blon_1480 or Blon_2008 or Blon_2420 or (Blon_0053 and Blon_0055 and Blon_0056) or Blon_0832 or Blon_0872.
- ATP [cytosol] + Glycyl-L-glutamine [extracellular space] + H2O [cytosol] -> ADP [cytosol] + Glycyl-L-glutamine [cytosol] + H+ [cytosol] + phosphate [cytosol]. Glycyl-L-glutamine transport via ABC system, encoded by Blon_1480 or Blon_2008 or Blon_2420 or (Blon_0053 and Blon_0055 and Blon_0056) or Blon_0832 or Blon_0872.
- ATP [cytosol] + Glycyl-L-glutamate [extracellular space] + H2O [cytosol] -> ADP [cytosol] + Glycyl-L-glutamate [cytosol] + H+ [cytosol] + phosphate [cytosol]. Glycyl-L-glutamate transport via ABC system, encoded by Blon_1480 or Blon_2008 or Blon_2420 or (Blon_0053 and Blon_0055 and Blon_0056) or Blon_0832 or Blon_0872.
- Glycylleucine [extracellular space] + H+ [extracellular space] -> Glycylleucine [cytosol] + H+ [cytosol]. Transport of Glycylleucine by the Apical Pept1 Amino Acid Transporters, encoded by Blon_1480 or Blon_2008 or Blon_2420 or (Blon_0053 and Blon_0055 and Blon_0056) or Blon_0832 or Blon_0872.
- ATP [cytosol] + Glycyl-L-methionine [extracellular space] + H2O [cytosol] -> ADP [cytosol] + Glycyl-L-methionine [cytosol] + H+ [cytosol] + phosphate [cytosol]. Glycyl-L-methionine transport via ABC system, encoded by Blon_1480 or Blon_2008 or Blon_2420 or (Blon_0053 and Blon_0055 and Blon_0056) or Blon_0832 or Blon_0872.
- ATP [cytosol] + Glycylphenylalanine [extracellular space] + H2O [cytosol] -> ADP [cytosol] + Glycylphenylalanine [cytosol] + H+ [cytosol] + phosphate [cytosol]. Glycyl-L-phenylalanine transport via ABC system, encoded by Blon_1480 or Blon_2008 or Blon_2420 or (Blon_0053 and Blon_0055 and Blon_0056) or Blon_0832 or Blon_0872.
- ATP [cytosol] + Glycylproline [extracellular space] + H2O [cytosol] -> ADP [cytosol] + Glycylproline [cytosol] + H+ [cytosol] + phosphate [cytosol]. Glycyl-L-proline transport via ABC system, encoded by Blon_1480 or Blon_2008 or Blon_2420 or (Blon_0053 and Blon_0055 and Blon_0056) or Blon_0832 or Blon_0872.
- ATP [cytosol] + Glycyl-L-tyrosine [extracellular space] + H2O [cytosol] -> ADP [cytosol] + Glycyl-L-tyrosine [cytosol] + H+ [cytosol] + phosphate [cytosol]. Glycyl-L-tyrosine transport via ABC system, encoded by Blon_1480 or Blon_2008 or Blon_2420 or (Blon_0053 and Blon_0055 and Blon_0056) or Blon_0832 or Blon_0872.
- Glycine [extracellular space] + H+ [extracellular space] <-> Glycine [cytosol] + H+ [cytosol]. Glycine Reversible Transport via Proton Symport, no gene assigned.
- H2O [extracellular space] <-> H2O [cytosol]. H2O Transport via Diffusion, no gene assigned.
- ATP [cytosol] + H2O [cytosol] + Hg2+ [cytosol] -> ADP [cytosol] + H+ [cytosol] + Hg2+ [extracellular space] + phosphate [cytosol]. Mercury (Hg+2) ABC transporter, encoded by Blon_1851 or Blon_0251.
- H+ [extracellular space] + L-histidine [extracellular space] <-> H+ [cytosol] + L-histidine [cytosol]. L-histidine reversible transport via proton symport (EC 2.7.1.1, 2.7.1.4), no gene assigned. KEGG R00867.
- ATP [cytosol] + H2O [cytosol] + potassium [extracellular space] -> ADP [cytosol] + H+ [extracellular space] + potassium [cytosol] + phosphate [cytosol]. H+/K+ Gastric/Non-Gastric P-ATPase And ABC ATPase (EC 3.6.3.10, 3.6.3.12), no gene assigned.
- H+ [extracellular space] + L-isoleucine [extracellular space] <-> H+ [cytosol] + L-isoleucine [cytosol]. L-isoleucine reversible transport via proton symport, encoded by Blon_1094.
- ATP [cytosol] + H2O [cytosol] + Chicory inulin, 30 monosaccharide units (29 fru, 1 glc) on average [extracellular space] -> ADP [cytosol] + H+ [cytosol] + Chicory inulin, 30 monosaccharide units (29 fru, 1 glc) on average [cytosol] + phosphate [cytosol]. Inulin import through ABC transport system, no gene assigned.
- H+ [extracellular space] + L-leucine [extracellular space] <-> H+ [cytosol] + L-leucine [cytosol]. L-leucine reversible transport via proton symport, encoded by Blon_1094.
- H+ [extracellular space] + L-lysinium(1+) [extracellular space] <-> H+ [cytosol] + L-lysinium(1+) [cytosol]. L-lysine reversible transport via proton symport, no gene assigned.
- H+ [extracellular space] + (S)-lactate [extracellular space] <-> H+ [cytosol] + (S)-lactate [cytosol]. L-Lactate Reversible Transport via Proton Symport (EC 1.1.1.86), no gene assigned.
- ATP [cytosol] + H2O [cytosol] + Maltohexaose [extracellular space] -> ADP [cytosol] + H+ [cytosol] + Maltohexaose [cytosol] + phosphate [cytosol]. maltohexaose transport via ABC system (EC 3.6.3.19), encoded by Blon_2475.
- ATP [cytosol] + H2O [cytosol] + maltotriose [extracellular space] -> ADP [cytosol] + H+ [cytosol] + maltotriose [cytosol] + phosphate [cytosol]. Maltotriose transport via ABC system (EC 3.6.3.19), encoded by Blon_2475.
- ATP [cytosol] + H2O [cytosol] + Maltose [extracellular space] -> ADP [cytosol] + H+ [cytosol] + Maltose [cytosol] + phosphate [cytosol]. maltose transport via ABC system (EC 3.6.3.19), encoded by (Blon_2444 and Blon_2456 and Blon_2457 and Blon_2458 and Blon_0044 and Blon_0045) or (Blon_2444 and Blon_0044 and Blon_0045) or (Blon_2456 and Blon_2457 and Blon_2458) or Blon_2475.
- ATP [cytosol] + H2O [cytosol] + mannotriose (beta-1,4) [extracellular space] -> ADP [cytosol] + H+ [cytosol] + mannotriose (beta-1,4) [cytosol] + phosphate [cytosol]. mannotriose transport via ABC transporter, no gene assigned.
- ATP [cytosol] + H2O [cytosol] + Melibiose [extracellular space] -> ADP [cytosol] + H+ [cytosol] + Melibiose [cytosol] + phosphate [cytosol]. melibiose transport via ABC system (import), no gene assigned.
- ATP [cytosol] + H2O [cytosol] + L-methionyl-L-alanine [extracellular space] -> ADP [cytosol] + H+ [cytosol] + L-methionyl-L-alanine [cytosol] + phosphate [cytosol]. L-methionyl-L-alanine transport via ABC system, encoded by Blon_1480 or Blon_2008 or Blon_2420 or (Blon_0053 and Blon_0055 and Blon_0056) or Blon_0832 or Blon_0872.
- ATP [cytosol] + H2O [cytosol] + D-Methionine [extracellular space] -> ADP [cytosol] + H+ [cytosol] + D-Methionine [cytosol] + phosphate [cytosol]. D-methionine transport via ABC system, encoded by Blon_1719 and Blon_1721.
- ATP [cytosol] + H2O [cytosol] + L-Methionine Sulfoxide [extracellular space] -> ADP [cytosol] + H+ [cytosol] + L-Methionine Sulfoxide [cytosol] + phosphate [cytosol]. L-methionine S-oxide transport via ABC system, encoded by Blon_1719 and Blon_1721.
- L-Methionine Sulfoxide + Reduced thioredoxin <-> H2O + L-methionine + Oxidized thioredoxin in the cytosol. L-methionine-S-oxide reductase, reversible (EC 1.8.4.13, 1.8.4.14), encoded by Blon_0089.
- ATP [cytosol] + H2O [cytosol] + L-methionine-R-sulfoxide [extracellular space] -> ADP [cytosol] + H+ [cytosol] + L-methionine-R-sulfoxide [cytosol] + phosphate [cytosol]. L-methionine R-oxide transport via ABC system, encoded by Blon_1719 and Blon_1721.
- ATP [cytosol] + H2O [cytosol] + L-methionine [extracellular space] -> ADP [cytosol] + H+ [cytosol] + L-methionine [cytosol] + phosphate [cytosol]. L-methionine transport via ABC system (EC 2.7.7.60), encoded by Blon_1719 and Blon_1721. KEGG R05633.
- H+ [extracellular space] + Mn2+ [extracellular space] -> H+ [cytosol] + Mn2+ [cytosol]. manganese transport in via proton symport, encoded by Blon_0444.
- 5-Methyltetrahydrofolate [cytosol] -> 5-Methyltetrahydrofolate [extracellular space]. Transport of Thf, Extracellular, no gene assigned.
- H+ [cytosol] + Nicotinate [cytosol] <-> H+ [extracellular space] + Nicotinate [extracellular space]. Nicotinic acid transport by proton symport reversible, no gene assigned.
- H+ [extracellular space] + Sodium [cytosol] <-> H+ [cytosol] + Sodium [extracellular space]. Sodium Proton Antiporter (H:Na Is 1:1), encoded by Blon_1705 or Blon_2462.
- Ammonium [extracellular space] <-> Ammonium [cytosol]. Transport of Ammonium ion (EC 3.2.1.18), encoded by Blon_0223.
- O2 [extracellular space] <-> O2 [cytosol]. O2 Transport (Diffusion), no gene assigned.
- oxalate(2-) [cytosol] -> oxalate(2-) [extracellular space]. Oxalate secretion by diffusion, no gene assigned.
- ATP [cytosol] + H2O [cytosol] + Lead [cytosol] -> ADP [cytosol] + H+ [cytosol] + Lead [extracellular space] + phosphate [cytosol]. Lead (Pb+2) ABC transporter, encoded by Blon_1851 or Blon_0251.
- H+ [extracellular space] + phosphate [extracellular space] <-> H+ [cytosol] + phosphate [cytosol]. Transport of Orthophosphate (EC 3.2.1.18), encoded by Blon_1635.
- Sodium [extracellular space] + (R)-Pantothenate [extracellular space] -> Sodium [cytosol] + (R)-Pantothenate [cytosol]. Pantothenate sodium symporter, no gene assigned.
- H+ [cytosol] + Diphosphate [cytosol] -> H+ [extracellular space] + Diphosphate [extracellular space]. Diphosphate export via proton symport, encoded by Blon_1635.
- ATP [cytosol] + H2O [cytosol] + Raffinose [extracellular space] -> ADP [cytosol] + H+ [cytosol] + phosphate [cytosol] + Raffinose [cytosol]. raffinose transport via ABC system (import), no gene assigned.
- H+ [extracellular space] + Riboflavin [extracellular space] <-> H+ [cytosol] + Riboflavin [cytosol]. riboflavin transport in via proton symport reversible, encoded by Blon_0723.
- ATP [cytosol] + H2O [cytosol] + D-ribose [extracellular space] -> ADP [cytosol] + H+ [cytosol] + phosphate [cytosol] + D-ribose [cytosol]. D-ribose transport via ABC system (EC 3.6.3.17), no gene assigned.
- H+ [extracellular space] + L-Rhamnose [extracellular space] <-> H+ [cytosol] + L-Rhamnose [cytosol]. L-rhamnose transport via proton symport, no gene assigned.
- Phosphoenolpyruvate [cytosol] + Salicin [extracellular space] -> pyruvate [cytosol] + Salicin 6-phosphate [cytosol]. salicin transport via PEP:Pyr PTS, encoded by Blon_0178 and Blon_2183.
- H+ [extracellular space] + L-serine [extracellular space] <-> H+ [cytosol] + L-serine [cytosol]. L-serine reversible transport via proton symport, no gene assigned.
- H+ [extracellular space] + sulfate [extracellular space] <-> H+ [cytosol] + sulfate [cytosol]. sulfate transport in via proton symport, no gene assigned.
- ATP [cytosol] + H2O [cytosol] + Stachyose [extracellular space] -> ADP [cytosol] + H+ [cytosol] + phosphate [cytosol] + Stachyose [cytosol]. stachyose transport via ABC system (import), no gene assigned.
- H+ [extracellular space] + Succinate [extracellular space] <-> H+ [cytosol] + Succinate [cytosol]. succinate transport via proton symport, no gene assigned.
- H+ [extracellular space] + Sucrose [extracellular space] -> H+ [cytosol] + Sucrose [cytosol]. sucrose transport in via proton symport, no gene assigned.
- 5,6,7,8-Tetrahydrofolate [cytosol] -> 5,6,7,8-Tetrahydrofolate [extracellular space]. Tetrahydrofolate secretion, no gene assigned.
- H+ [extracellular space] + L-threonine [extracellular space] <-> H+ [cytosol] + L-threonine [cytosol]. L-threonine reversible transport via proton symport, no gene assigned.
- ATP [cytosol] + H2O [cytosol] + Trehalose [extracellular space] -> ADP [cytosol] + H+ [cytosol] + phosphate [cytosol] + Trehalose [cytosol]. trehalose  transport via ABC system, no gene assigned.
- H+ [extracellular space] + L-tryptophan [extracellular space] <-> H+ [cytosol] + L-tryptophan [cytosol]. L-tryptophan reversible transport via proton symport, encoded by Blon_2439.
- H+ [extracellular space] + uracil [extracellular space] -> H+ [cytosol] + uracil [cytosol]. uracil transport in via proton symport, no gene assigned.
- Urea [extracellular space] <-> Urea [cytosol]. Urea Transport via Facilitate Diffusion, no gene assigned.
- H+ [extracellular space] + L-valine [extracellular space] <-> H+ [cytosol] + L-valine [cytosol]. L-valine reversible transport via proton symport, encoded by Blon_1094.
- H+ [extracellular space] + Xanthine [extracellular space] <-> H+ [cytosol] + Xanthine [cytosol]. xanthine transport in via proton symport, encoded by Blon_0145 or Blon_1618.
- ATP [cytosol] + H2O [cytosol] + Zinc [extracellular space] -> ADP [cytosol] + H+ [cytosol] + phosphate [cytosol] + Zinc [cytosol]. zinc transport via ABC system (EC 3.6.3.5), encoded by (Blon_1756 and Blon_1757 and Blon_1758) or (Blon_1757 and Blon_1758 and Blon_1963).
- Chloride [extracellular space] <-> Chloride [cytosol]. Major Facilitator(MFS) TCDB:2.A.1.14.6, encoded by Blon_0124 or Blon_1710.
- H+ [extracellular space] + Lactose [extracellular space] -> H+ [cytosol] + Lactose [cytosol]. lactose permease (import), encoded by Blon_2331.
- Methylglyoxal [cytosol] -> Methylglyoxal [extracellular space]. TRAN_mglx, no gene assigned.
- (R)-S-Lactoyglutathione [cytosol] -> (R)-S-Lactoyglutathione [extracellular space]. TRAN_lactgsh, no gene assigned.
- Glutathione [cytosol] -> Glutathione [extracellular space]. TRAN_gsh, no gene assigned.
- ATP [cytosol] + H2O [cytosol] + Urea [extracellular space] -> ADP [cytosol] + H+ [cytosol] + phosphate [cytosol] + Urea [cytosol]. Urea transport via ABC system (periplasm), encoded by Blon_0104 and Blon_0105 and Blon_0106 and Blon_0107 and Blon_0108 and Blon_109.
- ATP [cytosol] + H2O [cytosol] + Lacto-N-Biose [extracellular space] -> ADP [cytosol] + H+ [cytosol] + phosphate [cytosol] + Lacto-N-Biose [cytosol]. ABC transport of Lacto-N-biose, encoded by (Blon_2177 or Blon_0883) and Blon_2475. Closed in the default model.
- ATP [cytosol] + H2O [cytosol] + Galacto-N-Biose [extracellular space] -> ADP [cytosol] + H+ [cytosol] + phosphate [cytosol] + Galacto-N-Biose [cytosol]. ABC transport of Galacto-N-biose, encoded by (Blon_2177 or Blon_2350 or Blon_0883) and Blon_2475.
- ATP [cytosol] + H2O [cytosol] + Lacto-N-tetraose [extracellular space] -> ADP [cytosol] + H+ [cytosol] + phosphate [cytosol] + Lacto-N-tetraose [cytosol]. ABC transport of Lacto-N-tetraose, encoded by (Blon_2177 or Blon_2344 or Blon_2347) and Blon_2475.
- ATP [cytosol] + H2O [cytosol] + Lacto-N-neotetraose [extracellular space] -> ADP [cytosol] + H+ [cytosol] + phosphate [cytosol] + Lacto-N-neotetraose [cytosol]. ABC transport of Lacto-N-neotetraose, encoded by (Blon_2177 or Blon_2344 or Blon_2347) and Blon_2475.
- ATP [cytosol] + H2O [cytosol] + 6-sialyllactose [extracellular space] -> ADP [cytosol] + H+ [cytosol] + phosphate [cytosol] + 6-sialyllactose [cytosol]. MFS permease of 6-Sialyllactose, encoded by Blon_2475.
- ATP [cytosol] + Cu2+ [extracellular space] + H2O [cytosol] -> ADP [cytosol] + Cu2+ [cytosol] + H+ [cytosol] + phosphate [cytosol]. Copper transport via ABC system (EC 3.6.3.4), encoded by Blon_1851 or Blon_1852 or Blon_0251. KEGG R00573.
- ATP [cytosol] + Cu2+ [cytosol] + H2O [cytosol] -> ADP [cytosol] + Cu2+ [extracellular space] + H+ [cytosol] + phosphate [cytosol]. Copper export via ATPase (EC 3.6.3, 3.6.3.4), encoded by Blon_1851 or Blon_1852 or Blon_0251. KEGG R00573.
- ATP [cytosol] + H2O [cytosol] + magnesium [extracellular space] -> ADP [cytosol] + H+ [cytosol] + magnesium [cytosol] + phosphate [cytosol]. magnesium transport via ABC system (EC 3.6.3.2), no gene assigned.
- magnesium [cytosol] <-> magnesium [extracellular space]. magnesium transport in/out via permease (no H+), encoded by Blon_1010.